Path2Models BMID000000141854: Fatty acid biosynthesis
Organism: Bacillus anthracis (strain A0248)
43 reactions and 24 genes.
The model assigns no subsystems; reactions are grouped by the KEGG pathway of their KEGG reaction, so a group may be only a fragment of its pathway. Arrows are two-way because the pipeline did not curate directions.

1. R07765 (MNXR1839_i), EC 1.3.1.93
   H(+) + NADH(2-) + (2E)-Octadecenoyl-[acp] ⇌ Octadecanoyl-[acyl-carrier protein] + NAD(+)  (intracellular)
   Genes: BAA_1308

2. Hexadecanoyl-[acyl-carrier protein]:malonyl-CoA C-acyltransferase(decarboxylating, oxoacyl- and enoyl-reducing) (MNXR1835_i), EC 1.3.1.9, 2.3.1.86
   H(+) + NADH(2-) + trans-Hexadec-2-enoyl-[acp] ⇌ NAD(+) + palmitoyl-[acyl-carrier protein]  (intracellular)
   Genes: BAA_1308

3. R07762 (MNXR36453_i), EC 2.3.1.179, 2.3.1.199, 2.3.1.41
   CO(2) + 3-Oxostearoyl-[acp] + holo-[acyl-carrier protein] ⇌ carboxyacetyl-[acyl-carrier protein] + palmitoyl-[acyl-carrier protein]  (intracellular)
   Genes: BAA_1262

4. Hexadecanoyl-[acyl-carrier protein:malonyl-CoA C-acyltransferase(decarboxylating, oxoacyl- and enoyl-reducing and thioester-hydrolysing) (MNXR1836_i), EC 1.3.1.10, 2.3.1.85
   H(+) + trans-Hexadec-2-enoyl-[acp] + NADPH ⇌ NADP(+) + palmitoyl-[acyl-carrier protein]  (intracellular)
   Genes: BAA_1308

5. R07763 (MNXR192_i), EC 1.1.1.100
   H(+) + 3-Oxostearoyl-[acp] + NADPH ⇌ 3-Hydroxyoctadecanoyl-[acp] + NADP(+)  (intracellular)
   Genes: BAA_2028 or BAA_3419 or BAA_3473 or BAA_3639 or BAA_3947 or BAA_4013 or BAA_4885

6. R07764 (MNXR148_i), EC 4.2.1.134
   H2O + (2E)-Octadecenoyl-[acp] ⇌ 3-Hydroxyoctadecanoyl-[acp]  (intracellular)
   Genes: BAA_2956 or BAA_5534

7. (3R)-3-Hydroxypalmitoyl-[acyl-carrier-protein]:NADP+ oxidoreductase (MNXR190_i), EC 1.1.1.100, 2.3.1.85, 2.3.1.86
   H(+) + 3-oxopalmitoyl-[acyl-carrier protein] + NADPH ⇌ (3R)-3-Hydroxypalmitoyl-[acyl-carrier protein] + NADP(+)  (intracellular)
   Genes: BAA_2028 or BAA_3419 or BAA_3473 or BAA_3639 or BAA_3947 or BAA_4013 or BAA_4885

8. (3R)-3-Hydroxypalmitoyl-[acyl-carrier-protein] hydro-lyase (MNXR146_i), EC 2.3.1.85, 2.3.1.86, 4.2.1.59, 4.2.1.61
   H2O + trans-Hexadec-2-enoyl-[acp] ⇌ (3R)-3-Hydroxypalmitoyl-[acyl-carrier protein]  (intracellular)
   Genes: BAA_2956 or BAA_5534

9. (3R)-3-Hydroxytetradecanoyl-[acyl-carrier-protein]:NADP+ oxidoreductase (MNXR188_i), EC 1.1.1.100, 2.3.1.85, 2.3.1.86
   H(+) + 3-Oxotetradecanoyl-[acp] + NADPH ⇌ (3R)-3-Hydroxytetradecanoyl-[acyl-carrier protein] + NADP(+)  (intracellular)
   Genes: BAA_2028 or BAA_3419 or BAA_3473 or BAA_3639 or BAA_3947 or BAA_4013 or BAA_4885

10. (3R)-3-Hydroxypalmitoyl-[acyl-carrier-protein] hydro-lyase (MNXR144_i), EC 2.3.1.85, 2.3.1.86, 4.2.1.59, 4.2.1.61
   H2O + trans-Tetradec-2-enoyl-[acp] ⇌ (3R)-3-Hydroxytetradecanoyl-[acyl-carrier protein]  (intracellular)
   Genes: BAA_2956 or BAA_5534

11. (3R)-3-Hydroxydodecanoyl-[acyl-carrier-protein]:NADP+ oxidoreductase (MNXR186_i), EC 1.1.1.100, 2.3.1.85, 2.3.1.86
   H(+) + 3-Oxododecanoyl-[acp] + NADPH ⇌ (R)-3-Hydroxydodecanoyl-[acp] + NADP(+)  (intracellular)
   Genes: BAA_2028 or BAA_3419 or BAA_3473 or BAA_3639 or BAA_3947 or BAA_4013 or BAA_4885

12. (3R)-3-Hydroxybutanoyl-[acyl-carrier-protein] hydro-lyase (MNXR142_i), EC 2.3.1.85, 2.3.1.86, 4.2.1.58, 4.2.1.59, 4.2.1.60, 4.2.1.61
   H2O + trans-Dodec-2-enoyl-[acp] ⇌ (R)-3-Hydroxydodecanoyl-[acp]  (intracellular)
   Genes: BAA_2956 or BAA_5534

13. (3R)-3-Hydroxydecanoyl-[acyl-carrier-protein]:NADP+ oxidoreductase (MNXR185_i), EC 1.1.1.100, 2.3.1.85, 2.3.1.86
   H(+) + 3-Oxodecanoyl-[acp] + NADPH ⇌ (3R)-3-Hydroxydecanoyl-[acyl-carrier protein] + NADP(+)  (intracellular)
   Genes: BAA_2028 or BAA_3419 or BAA_3473 or BAA_3639 or BAA_3947 or BAA_4013 or BAA_4885

14. (3R)-3-Hydroxybutanoyl-[acyl-carrier-protein] hydro-lyase (MNXR141_i), EC 2.3.1.85, 2.3.1.86, 4.2.1.58, 4.2.1.59, 4.2.1.60, 4.2.1.61
   H2O + trans-Dec-2-enoyl-[acp] ⇌ (3R)-3-Hydroxydecanoyl-[acyl-carrier protein]  (intracellular)
   Genes: BAA_2956 or BAA_5534

15. (3R)-3-Hydroxyoctanoyl-[acyl-carrier-protein]:NADP+ oxidoreductase (MNXR196_i), EC 1.1.1.100, 2.3.1.85, 2.3.1.86
   H(+) + 3-Oxooctanoyl-[acp] + NADPH ⇌ (3R)-3-Hydroxyoctanoyl-[acyl-carrier protein] + NADP(+)  (intracellular)
   Genes: BAA_2028 or BAA_3419 or BAA_3473 or BAA_3639 or BAA_3947 or BAA_4013 or BAA_4885

16. (3R)-3-Hydroxybutanoyl-[acyl-carrier-protein] hydro-lyase (MNXR152_i), EC 2.3.1.85, 2.3.1.86, 4.2.1.58, 4.2.1.59, 4.2.1.61
   H2O + trans-Oct-2-enoyl-[acp] ⇌ (3R)-3-Hydroxyoctanoyl-[acyl-carrier protein]  (intracellular)
   Genes: BAA_2956 or BAA_5534

17. (3R)-3-Hydroxyhexanoyl-[acyl-carrier-protein]:NADP+ oxidoreductase (MNXR195_i), EC 1.1.1.100, 2.3.1.85, 2.3.1.86
   H(+) + 3-Oxohexanoyl-[acp] + NADPH ⇌ (R)-3-Hydroxyhexanoyl-[acp] + NADP(+)  (intracellular)
   Genes: BAA_2028 or BAA_3419 or BAA_3473 or BAA_3639 or BAA_3947 or BAA_4013 or BAA_4885

18. (3R)-3-Hydroxybutanoyl-[acyl-carrier-protein] hydro-lyase (MNXR151_i), EC 2.3.1.85, 2.3.1.86, 4.2.1.58, 4.2.1.59
   H2O + trans-Hex-2-enoyl-[acp] ⇌ (R)-3-Hydroxyhexanoyl-[acp]  (intracellular)
   Genes: BAA_2956 or BAA_5534

19. (3R)-3-Hydroxybutanoyl-[acyl-carrier protein]:NADP+ oxidoreductase (MNXR15709_i), EC 1.1.1.100, 2.3.1.85, 2.3.1.86
   H(+) + acetoacetyl-[acyl-carrier protein] + NADPH ⇌ NADP(+) + (3R)-3-Hydroxybutanoyl-[acyl-carrier protein]  (intracellular)
   Genes: BAA_2028 or BAA_3419 or BAA_3473 or BAA_3639 or BAA_3947 or BAA_4013 or BAA_4885

20. (3R)-3-Hydroxybutanoyl-[acyl-carrier-protein] hydro-lyase (MNXR7646_i), EC 4.2.1.58, 4.2.1.59
   H2O + But-2-enoyl-[acyl-carrier protein] ⇌ (3R)-3-Hydroxybutanoyl-[acyl-carrier protein]  (intracellular)
   Genes: BAA_2956 or BAA_5534

21. Tetradecanoyl-[acyl-carrier protein]:malonyl-CoA C-acyltransferase(decarboxylating, oxoacyl- and enoyl-reducing and thioester-hydrolysing) (MNXR1832_i), EC 1.3.1.10, 2.3.1.85
   H(+) + trans-Tetradec-2-enoyl-[acp] + NADPH ⇌ NADP(+) + myristoyl-[acyl-carrier protein]  (intracellular)
   Genes: BAA_1308

22. Tetradecanoyl-[acyl-carrier protein]:malonyl-[acyl-carrier-protein] C-acyltransferase (decarboxylating) (MNXR36129_i), EC 2.3.1.179, 2.3.1.180, 2.3.1.41, 2.3.1.85, 2.3.1.86
   CO(2) + 3-oxopalmitoyl-[acyl-carrier protein] + holo-[acyl-carrier protein] ⇌ carboxyacetyl-[acyl-carrier protein] + myristoyl-[acyl-carrier protein]  (intracellular)
   Genes: BAA_1262

23. Acyl-[acyl-carrier-protein]:malonyl-[acyl-carrier-protein] C-acyltransferase (decarboxylating) (MNXR36022_i), EC 2.3.1.179, 2.3.1.180, 2.3.1.41, 2.3.1.85, 2.3.1.86
   acetyl-[acyl-carrier protein] + carboxyacetyl-[acyl-carrier protein] ⇌ acetoacetyl-[acyl-carrier protein] + CO(2) + holo-[acyl-carrier protein]  (intracellular)
   Genes: BAA_1261 or BAA_1896 or BAA_2000 or BAA_3294 or BAA_1262

24. acetyl-CoA:[acyl-carrier-protein] S-acetyltransferase (MNXR35617_i), EC 2.3.1.179, 2.3.1.180, 2.3.1.38, 2.3.1.41, 2.3.1.85, 2.3.1.86
   CoA + acetyl-[acyl-carrier protein] ⇌ acetyl-CoA(4-) + holo-[acyl-carrier protein]  (intracellular)
   Genes: BAA_1261 or BAA_1896 or BAA_2000 or BAA_3294

25. dodecanoyl-[acyl-carrier-protein]:malonyl-[acyl-carrier-protein] C-acyltransferase (decarboxylating) (MNXR54913_i), EC 2.3.1.179, 2.3.1.180, 2.3.1.41, 2.3.1.85, 2.3.1.86
   CO(2) + 3-Oxotetradecanoyl-[acp] + holo-[acyl-carrier protein] ⇌ carboxyacetyl-[acyl-carrier protein] + a dodecanoyl-[acp]  (intracellular)
   Genes: BAA_1262

26. Dodecanoyl-[acyl-carrier protein]:malonyl-CoA C-acyltransferase(decarboxylating, oxoacyl- and enoyl-reducing) (MNXR55308_i), EC 1.3.1.9, 2.3.1.86
   H(+) + NADH(2-) + trans-Dodec-2-enoyl-[acp] ⇌ a dodecanoyl-[acp] + NAD(+)  (intracellular)
   Genes: BAA_1308

27. Dodecanoyl-[acyl-carrier protein]: malonyl-CoA C-acyltransferase(decarboxylating, oxoacyl- and enoyl-reducing and thioester-hydrolysing) (MNXR55309_i), EC 1.3.1.10, 2.3.1.85
   H(+) + trans-Dodec-2-enoyl-[acp] + NADPH ⇌ NADP(+) + a dodecanoyl-[acp]  (intracellular)
   Genes: BAA_1308

28. Decanoyl-[acyl-carrier protein]:malonyl-CoA C-acyltransferase(decarboxylating, oxoacyl- and enoyl-reducing and thioester-hydrolysing) (MNXR1826_i), EC 1.3.1.10, 2.3.1.85
   H(+) + trans-Dec-2-enoyl-[acp] + NADPH ⇌ decanoyl-[acyl-carrier protein] + NADP(+)  (intracellular)
   Genes: BAA_1308

29. Decanoyl-[acyl-carrier protein]:malonyl-[acyl-carrier-protein] C-acyltransferase (decarboxylating) (MNXR36128_i), EC 2.3.1.179, 2.3.1.180, 2.3.1.41, 2.3.1.85, 2.3.1.86
   CO(2) + 3-Oxododecanoyl-[acp] + holo-[acyl-carrier protein] ⇌ decanoyl-[acyl-carrier protein] + carboxyacetyl-[acyl-carrier protein]  (intracellular)
   Genes: BAA_1262

30. Decanoyl-[acyl-carrier protein]:malonyl-CoA C-acyltransferase(decarboxylating, oxoacyl- and enoyl-reducing) (MNXR1825_i), EC 1.3.1.9, 2.3.1.86
   H(+) + NADH(2-) + trans-Dec-2-enoyl-[acp] ⇌ decanoyl-[acyl-carrier protein] + NAD(+)  (intracellular)
   Genes: BAA_1308

31. Tetradecanoyl-[acyl-carrier protein]:malonyl-CoA C-acyltransferase(decarboxylating, oxoacyl- and enoyl-reducing) (MNXR1831_i), EC 1.3.1.9, 2.3.1.86
   H(+) + NADH(2-) + trans-Tetradec-2-enoyl-[acp] ⇌ myristoyl-[acyl-carrier protein] + NAD(+)  (intracellular)
   Genes: BAA_1308

32. Octanoyl-[acyl-carrier protein]:malonyl-CoA C-acyltransferase(decarboxylating, oxoacyl- and enoyl-reducing) (MNXR1847_i), EC 1.3.1.9, 2.3.1.86
   H(+) + NADH(2-) + trans-Oct-2-enoyl-[acp] ⇌ NAD(+) + octanoyl-[acyl-carrier protein]  (intracellular)
   Genes: BAA_1308

33. Hexanoyl-[acyl-carrier protein]:malonyl-CoA C-acyltransferase(decarboxylating, oxoacyl- and enoyl-reducing) (MNXR1845_i), EC 1.3.1.9, 2.3.1.86
   H(+) + NADH(2-) + trans-Hex-2-enoyl-[acp] ⇌ Hexanoyl-[acp] + NAD(+)  (intracellular)
   Genes: BAA_1308

34. hexanoyl-[acyl-carrier protein]:malonyl-[acyl-carrier-protein] C-acyltransferase (decarboxylating) (MNXR36126_i), EC 2.3.1.179, 2.3.1.180, 2.3.1.41, 2.3.1.85, 2.3.1.86
   CO(2) + 3-Oxooctanoyl-[acp] + holo-[acyl-carrier protein] ⇌ carboxyacetyl-[acyl-carrier protein] + Hexanoyl-[acp]  (intracellular)
   Genes: BAA_1262

35. Hexanoyl-[acyl-carrier protein]:oxoacyl- and enoyl-reducing and thioester-hydrolysing) (MNXR1846_i), EC 1.3.1.10, 2.3.1.85
   H(+) + trans-Hex-2-enoyl-[acp] + NADPH ⇌ Hexanoyl-[acp] + NADP(+)  (intracellular)
   Genes: BAA_1308

36. Octanoyl-[acyl-carrier protein]:malonyl-CoA C-acyltransferase(decarboxylating, oxoacyl- and enoyl-reducing and thioester-hydrolysing) (MNXR1848_i), EC 1.3.1.10, 2.3.1.85
   H(+) + trans-Oct-2-enoyl-[acp] + NADPH ⇌ NADP(+) + octanoyl-[acyl-carrier protein]  (intracellular)
   Genes: BAA_1308

37. Butyryl-[acyl-carrier protein]:malonyl-CoA C-acyltransferase(decarboxylating, oxoacyl- and enoyl-reducing and thioester-hydrolysing) (MNXR1844_i), EC 1.3.1.10
   H(+) + But-2-enoyl-[acyl-carrier protein] + NADPH ⇌ Butyryl-[acp] + NADP(+)  (intracellular)
   Genes: BAA_1308

38. butyryl-[acyl-carrier protein]:malonyl-[acyl-carrier-protein] C-acyltransferase (decarboxylating) (MNXR36125_i), EC 2.3.1.179, 2.3.1.180, 2.3.1.41, 2.3.1.85, 2.3.1.86
   CO(2) + 3-Oxohexanoyl-[acp] + holo-[acyl-carrier protein] ⇌ carboxyacetyl-[acyl-carrier protein] + Butyryl-[acp]  (intracellular)
   Genes: BAA_1262

39. Butyryl-[acyl-carrier protein]:malonyl-CoA C-acyltransferase(decarboxylating, oxoacyl- and enoyl-reducing) (MNXR1843_i), EC 1.3.1.9, 2.3.1.86
   H(+) + NADH(2-) + But-2-enoyl-[acyl-carrier protein] ⇌ Butyryl-[acp] + NAD(+)  (intracellular)
   Genes: BAA_1308

40. Octanoyl-[acyl-carrier protein]:malonyl-[acyl-carrier-protein] C-acyltransferase (decarboxylating) (MNXR36127_i), EC 2.3.1.179, 2.3.1.180, 2.3.1.41, 2.3.1.85, 2.3.1.86
   CO(2) + 3-Oxodecanoyl-[acp] + holo-[acyl-carrier protein] ⇌ carboxyacetyl-[acyl-carrier protein] + octanoyl-[acyl-carrier protein]  (intracellular)
   Genes: BAA_1262

41. Malonyl-CoA:[acyl-carrier-protein] S-malonyltransferase (MNXR35619_i), EC 2.3.1.0, 2.3.1.39, 2.3.1.85, 2.3.1.86
   CoA + carboxyacetyl-[acyl-carrier protein] ⇌ malonyl-CoA(5-) + holo-[acyl-carrier protein]  (intracellular)
   Genes: BAA_4014

42. Acetyl-CoA:carbon-dioxide ligase (ADP-forming) (MNXR358_i), EC 6.4.1.2
   H(+) + malonyl-CoA(5-) + ADP + phosphate ⇌ acetyl-CoA(4-) + ATP + bicarbonate  (intracellular)
   Genes: BAA_2607 or BAA_2608 or BAA_4425 or BAA_4426 or BAA_4856 or BAA_4857

43. Palmitate:CoA ligase (AMP-forming) (MNXR2003_i), EC 6.2.1.12, 6.2.1.3
   diphosphate(3-) + AMP + palmitoyl-CoA ⇌ palmitate + CoA + ATP  (intracellular)
   Genes: BAA_1179 or BAA_4778

Genes: BAA_1308, BAA_2956, BAA_5534, BAA_1262, BAA_2028, BAA_3419, BAA_3473, BAA_3639, BAA_3947, BAA_4013, BAA_4885, BAA_1261, BAA_1896, BAA_2000, BAA_3294, BAA_4014, BAA_1179, BAA_4778, BAA_2607, BAA_2608, BAA_4425, BAA_4426, BAA_4856, BAA_4857